A KEGG organism pathway
Organism: Streptococcus pneumoniae Hungary19A 6 (serotype 19A) (Prokaryotes > Bacteria > Bacilli > Streptococcus)
Projected from a reference pathway through KEGG orthologs, so not all of it need apply to this organism.

Reaction sequence 1:
1) Pyruvate => (S)-2-Acetolactate. (S)-2-Acetolactate + CO2 <=> 2 Pyruvate (R00226, EC 2.2.1.6). Catalysed by acetolactate synthase I/II/III large subunit: ilvB (SPH_0551); acetolactate synthase I/III small subunit: ilvN (SPH_0552).
2) (S)-2-Acetolactate <=> 3-Hydroxy-3-methyl-2-oxobutanoic acid (R05071, EC 1.1.1.86). Catalysed by ketol-acid reductoisomerase: ilvC (SPH_0553).
3) 3-Hydroxy-3-methyl-2-oxobutanoic acid => (R)-2,3-Dihydroxy-3-methylbutanoate. (R)-2,3-Dihydroxy-3-methylbutanoate + NADP+ <=> 3-Hydroxy-3-methyl-2-oxobutanoic acid + NADPH + H+ (R04440, EC 1.1.1.86). Catalysed by ketol-acid reductoisomerase: ilvC.
- Alternative to steps 2-3: (S)-2-Acetolactate => (R)-2,3-Dihydroxy-3-methylbutanoate. (R)-2,3-Dihydroxy-3-methylbutanoate + NADP+ <=> (S)-2-Acetolactate + NADPH + H+ (R04439, EC 1.1.1.86). Catalysed by ketol-acid reductoisomerase: ilvC.
4) (R)-2,3-Dihydroxy-3-methylbutanoate => 3-Methyl-2-oxobutanoic acid. (R)-2,3-Dihydroxy-3-methylbutanoate <=> 3-Methyl-2-oxobutanoic acid + H2O (R04441, EC 4.2.1.9). Catalysed by dihydroxy-acid dehydratase: ilvD (SPH_2318).
5) 3-Methyl-2-oxobutanoic acid <=> L-Valine. L-Valine + 2-Oxoglutarate <=> 3-Methyl-2-oxobutanoic acid + L-Glutamate (R01214, EC 2.6.1.42). Catalysed by branched-chain amino acid aminotransferase: ilvE (SPH_0955).
6) New starting compound: 2-Oxobutanoate => (S)-2-Aceto-2-hydroxybutanoate. Pyruvate + 2-Oxobutanoate <=> (S)-2-Aceto-2-hydroxybutanoate + CO2 (R08648, EC 2.2.1.6). Catalysed by acetolactate synthase I/II/III large subunit: ilvB; acetolactate synthase I/III small subunit: ilvN.
7) (S)-2-Aceto-2-hydroxybutanoate <=> (R)-3-Hydroxy-3-methyl-2-oxopentanoate (R05069, EC 1.1.1.86). Catalysed by ketol-acid reductoisomerase: ilvC.
8) (R)-3-Hydroxy-3-methyl-2-oxopentanoate => (R)-2,3-Dihydroxy-3-methylpentanoate. (R)-2,3-Dihydroxy-3-methylpentanoate + NADP+ <=> (R)-3-Hydroxy-3-methyl-2-oxopentanoate + NADPH + H+ (R05068, EC 1.1.1.86). Catalysed by ketol-acid reductoisomerase: ilvC.
9) (R)-2,3-Dihydroxy-3-methylpentanoate => (S)-3-Methyl-2-oxopentanoic acid. (R)-2,3-Dihydroxy-3-methylpentanoate <=> (S)-3-Methyl-2-oxopentanoic acid + H2O (R05070, EC 4.2.1.9). Catalysed by dihydroxy-acid dehydratase: ilvD.
10) (S)-3-Methyl-2-oxopentanoic acid <=> L-Isoleucine. L-Isoleucine + 2-Oxoglutarate <=> (S)-3-Methyl-2-oxopentanoic acid + L-Glutamate (R02199, EC 2.6.1.42). Catalysed by branched-chain amino acid aminotransferase: ilvE.

Reaction sequence 2:
1) 3-Methyl-2-oxobutanoic acid + Acetyl-CoA => alpha-Isopropylmalate. alpha-Isopropylmalate + CoA <=> Acetyl-CoA + 3-Methyl-2-oxobutanoic acid + H2O (R01213, EC 2.3.3.13). Catalysed by 2-isopropylmalate synthase: SPH_1374.
2) alpha-Isopropylmalate => (2R,3S)-3-Isopropylmalate. alpha-Isopropylmalate <=> 2-Isopropylmaleate + H2O (R03968, EC 4.2.1.33). Catalysed by 3-isopropylmalate/(R)-2-methylmalate dehydratase small subunit: SPH_1371. Then: (2R,3S)-3-Isopropylmalate <=> 2-Isopropylmaleate + H2O (R04001, EC 4.2.1.33). Catalysed by 3-isopropylmalate/(R)-2-methylmalate dehydratase small subunit: SPH_1371.
3) (2R,3S)-3-Isopropylmalate => 4-Methyl-2-oxopentanoate. (2R,3S)-3-Isopropylmalate + NAD+ <=> (2S)-2-Isopropyl-3-oxosuccinate + NADH + H+ (R04426, EC 1.1.1.85). Catalysed by 3-isopropylmalate dehydrogenase: leuB (SPH_1373). Then: 4-Methyl-2-oxopentanoate + CO2 <=> (2S)-2-Isopropyl-3-oxosuccinate (R01652). Non-enzymatic.

Further reactions:
- (R)-2-Methylmalate => 2-Methylmaleate. (R)-2-Methylmalate <=> 2-Methylmaleate + H2O (R03896, EC 4.2.1.35). Catalysed by 3-isopropylmalate/(R)-2-methylmalate dehydratase small subunit: SPH_1371.
- 2-Methylmaleate => D-erythro-3-Methylmalate. 2-Methylmaleate + H2O <=> D-erythro-3-Methylmalate (R03898, EC 4.2.1.35). Catalysed by 3-isopropylmalate/(R)-2-methylmalate dehydratase small subunit: SPH_1371.
- D-erythro-3-Methylmalate => 2-Oxobutanoate. 2-Oxobutanoate + CO2 + NADH + H+ <=> D-erythro-3-Methylmalate + NAD+ (R00994, EC 1.1.1.85). Catalysed by 3-isopropylmalate dehydrogenase: leuB.
- L-Aspartate => 4-Phospho-L-aspartate. ATP + L-Aspartate <=> ADP + 4-Phospho-L-aspartate (R00480, EC 2.7.2.4). Catalysed by aspartate kinase: SPH_0521.
- 4-Phospho-L-aspartate => L-Aspartate 4-semialdehyde. L-Aspartate 4-semialdehyde + Orthophosphate + NADP+ <=> 4-Phospho-L-aspartate + NADPH + H+ (R02291, EC 1.2.1.11). Catalysed by aspartate-semialdehyde dehydrogenase: asd (SPH_1117).
- 2-Oxoglutarate <=> L-Glutamate. L-Alanine + 2-Oxoglutarate <=> Pyruvate + L-Glutamate (R00258, EC 2.6.1.2). Catalysed by alanine-synthesizing transaminase: SPH_2136.
- (S)-2-Acetolactate => (R)-Acetoin. (S)-2-Acetolactate <=> (R)-Acetoin + CO2 (R02948, EC 4.1.1.5). Catalysed by acetolactate decarboxylase: budA (SPH_1523).
- 2-Oxobutanoate <=> (S)-2-Aminobutanoate. (S)-2-Aminobutanoate + 2-Oxoglutarate <=> 2-Oxobutanoate + L-Glutamate (R10991, EC 2.6.1.42). Catalysed by branched-chain amino acid aminotransferase: ilvE.
- alpha-Isopropylmalate => (2R,3S)-3-Isopropylmalate. (2R,3S)-3-Isopropylmalate <=> alpha-Isopropylmalate (R10170, EC 4.2.1.33). Catalysed by 3-isopropylmalate/(R)-2-methylmalate dehydratase small subunit: SPH_1371.
- (2R,3S)-3-Isopropylmalate => 4-Methyl-2-oxopentanoate. (2R,3S)-3-Isopropylmalate + NAD+ <=> 4-Methyl-2-oxopentanoate + CO2 + NADH + H+ (R10052, EC 1.1.1.85). Catalysed by 3-isopropylmalate dehydrogenase: leuB.
- 4-Methyl-2-oxopentanoate <=> L-Leucine. L-Leucine + 2-Oxoglutarate <=> 4-Methyl-2-oxopentanoate + L-Glutamate (R01090, EC 2.6.1.42). Catalysed by branched-chain amino acid aminotransferase: ilvE.
- Links 2-Oxo-5-methylthiopentanoic acid and Homomethionine. 2-Oxo-5-methylthiopentanoic acid + L-Amino acid <=> Homomethionine + 2-Oxo acid (R08622, EC 2.6.1.-). Catalysed by branched-chain amino acid aminotransferase: ilvE.
- Links 2-Oxo-6-methylthiohexanoic acid and Dihomomethionine. 2-Oxo-6-methylthiohexanoic acid + L-Amino acid <=> Dihomomethionine + 2-Oxo acid (R08626, EC 2.6.1.-). Catalysed by branched-chain amino acid aminotransferase: ilvE.

This pathway is 2-Oxocarboxylic acid metabolism - Streptococcus pneumoniae Hungary19A 6 (serotype 19A).
KEGG pathway spv01210
Class: Pathway map

2-Oxocarboxylic acids, also called 2-oxo acids and alpha-keto acids, are the most elementary set of metabolites that includes pyruvate (2-oxopropanoate), 2-oxobutanoate, oxaloacetate (2-oxosuccinate) and 2-oxoglutarate. This diagram illustrates the architecture of chain extension and modification reaction modules for 2-oxocarboxylic acids. The chain extension module RM001 is a tricarboxylic pathway where acetyl-CoA derived carbon is used to extend the chain length by one. The chain modification modules RM002 (including RM032) and RM033, together with a reductive amination step (RC00006 or RC00036), generate basic and branched-chain amino acids, respectively. The modification module RM030 is used in the biosynthesis of glucosinolates, a class of plant secondary metabolites, for conversion to oxime followed by addition of thio-glucose moiety. Furthermore, the chain extension from 2-oxoadipate to 2-oxosuberate is followed by coenzyme B biosynthesis in methonogenic archaea.

Modules complete in this genome:
- Valine/isoleucine biosynthesis, pyruvate => valine / 2-oxobutanoate => isoleucine (M00019)
